One subsystem of pfal_GII (Chenmengpin/computational-biology), a genome-scale metabolic model of Plasmodium falciparum 3D7: 8 reactions and 19 genes.

reaction | equation | compartment | EC | gene rule | PMID
dihydoorotic acid dehydrogenase (menaquinone4) | (S)-Dihydroorotate + Menaquinone4 → Menaquinol4 + Orotate | mitochondria | - | DHODH | -
Malate dehydrogenase (menaquinone 4 as acceptor) | L-Malate + Menaquinone4 ⇌ Menaquinol4 + Oxaloacetate | mitochondria | - | MQO | -
dihydoorotic acid dehydrogenase (quinone8) | (S)-Dihydroorotate + Ubiquinone-8 → Orotate + Ubiquinol-8 | mitochondria | - | DHODH | -
glycerol-3-phosphate dehydrogenase (NAD), apicoplast | Dihydroxyacetonephosphate + H+ + Nicotinamideadeninedinucleotide-reduced ⇌ Glycerol3-phosphate + Nicotinamideadeninedinucleotide | apicoplast | - | G3PDH | -
glutamate dehydrogenase (NADP) | L-Glutamate + H2O + Nicotinamideadeninedinucleotidephosphate ⇌ 2-Oxoglutarate + H+ + Nicotinamideadeninedinucleotidephosphate-reduced + Ammonium | cytosol | 1.4.1.13, 1.4.1.3, 1.4.1.4 | GDH1 or GDH2 | -
glutamate dehydrogenase (NADP), apicoplast | L-Glutamate + H2O + Nicotinamideadeninedinucleotidephosphate ⇌ 2-Oxoglutarate + H+ + Nicotinamideadeninedinucleotidephosphate-reduced + Ammonium | apicoplast | - | GDH1 or GDH2 | -
cytochrome c oxidase, mitochondrial Complex IV | 4 FerrocytochromeC [mitochondria] + 8 H+ [mitochondria] + O2 [mitochondria] → 4 H+ [cytosol] + 4 Ferricytochromec [mitochondria] + 2 H2O [mitochondria] | several | 1.9.3.1 | COX2B and COX5B and COX6B and COX2A and mal_mito_2 and mal_mito_1 and COX11 and SDH4 | -
ubiquinol-8 cytochrome c reductase, Complex III | 2 Ferricytochromec [mitochondria] + 2 H+ [mitochondria] + Ubiquinol-8 [mitochondria] → 4 H+ [cytosol] + 2 FerrocytochromeC [mitochondria] + Ubiquinone-8 [mitochondria] | several | - | QCR2 and QCR6 and QCR1 and QCR7 and CYT1 and PF3D7_1439400 | -

Genes: COX2B, COX5B, COX6B, COX2A, mal_mito_2, mal_mito_1, COX11, SDH4, QCR2, QCR6, QCR1, QCR7, CYT1, PF3D7_1439400, DHODH, G3PDH, GDH1, GDH2, MQO

Subsystem: Mitochondrial electron flow